AGORA2 Staphylococcus aureus subsp aureus VRS5: CoA synthesis
Organism: Staphylococcus aureus subsp aureus VRS5
11 reactions and 10 genes.

1. acyl-carrier protein synthase, EC 2.7.8.7
   apoprotein + CoA → acyl carrier protein + H+ + adenosine 3,5-bismonophosphate(4-)  (cytosol)
   Genes: MQI_RS15280

2. 3-methyl-2-oxobutanoate hydroxymethyltransferase, EC 2.1.2.11
   3-methyl-2-oxobutanoate + H2O + 5,10-Methylenetetrahydrofolate → 2-Dehydropantoate + 5,6,7,8-Tetrahydrofolate  (cytosol)
   Genes: 1116218.3.2444.peg

3. 2-dehydropantoate 2-reductase, EC 1.1.1.169
   2-Dehydropantoate + H+ + NADPH → NADP+ + (R)-Pantoate  (cytosol)
   Genes: 1116218.3.2287.peg or 1116218.3.2445.peg

4. pantothenate synthase, EC 6.3.2.1
   beta-alanine + ATP + (R)-Pantoate → AMP + H+ + (R)-Pantothenate + Diphosphate  (cytosol)
   Genes: 1116218.3.2443.peg

5. Pantothenate Kinase, EC 2.7.1.33
   ATP + (R)-Pantothenate → D-4-Phosphopantothenate + ADP + H+  (cytosol)
   Genes: 1116218.3.1982_8.peg

6. Phosphopantothenate-Cysteine Ligase, EC 6.3.2.-, 6.3.2.5
   D-4-Phosphopantothenate + ATP + L-cysteine → N-((R)-4-Phosphopantothenoyl)-L-cysteine + AMP + H+ + Diphosphate  (cytosol)
   Genes: MQI_RS10955

7. Phosphopantothenoylcysteine Decarboxylase, EC 4.1.1.36
   N-((R)-4-Phosphopantothenoyl)-L-cysteine + H+ → CO2 + Pantetheine 4-phosphate  (cytosol)
   Genes: 1116218.3.1087.peg

8. Phosphopantetheine Adenylyltransferase (Ec 2.7.7.3)
   ATP + H+ + Pantetheine 4-phosphate → Dephospho-CoA + Diphosphate  (cytosol)
   Genes: 1116218.3.988_15.peg

9. Dephospho Coenzyme A Kinase, EC 2.7.1.24
   ATP + Dephospho-CoA → ADP + CoA + H+  (cytosol)
   Genes: 1116218.3.1559_12.peg

10. ATP:Pantothenate 4-Phosphotransferase, EC 2.7.1.33
   ATP + pantetheine ⇌ ADP + H+ + Pantetheine 4-phosphate  (cytosol)
   Genes: 1116218.3.1982_8.peg

11. (R)-4-Phosphopantothenate:L-Cysteine Ligase Ec:6.3.2.5
   D-4-Phosphopantothenate + CTP + L-cysteine → N-((R)-4-Phosphopantothenoyl)-L-cysteine + CMP + H+ + Diphosphate  (cytosol)
   Genes: 1116218.3.1087.peg